One subsystem of EMBL GEMs Cutibacterium avidum 44067, a genome-scale metabolic model of Cutibacterium avidum 44067: 67 reactions and 1 gene.
The model file names no subsystems; reactions are grouped by the subsystem or pathway that their identifiers have in BiGG, VMH, KEGG or MetaCyc, so a group may be only a fragment of its pathway.

reaction | equation | compartment | EC | gene rule | PMID
23cAMP transport via diffusion (extracellular to periplasm) | 2',3'-Cyclic AMP [extracellular space] ⇌ 2',3'-Cyclic AMP [periplasm] | several | - | - | -
23cCMP transport via diffusion (extracellular to periplasm) | 2',3'-Cyclic CMP [extracellular space] ⇌ 2',3'-Cyclic CMP [periplasm] | several | - | - | -
23cGMP transport via diffusion (extracellular to periplasm) | 2',3'-Cyclic GMP [extracellular space] ⇌ 2',3'-Cyclic GMP [periplasm] | several | - | - | -
23cUMP transport via diffusion (extracellular to periplasm) | 2',3'-Cyclic UMP [extracellular space] ⇌ 2',3'-Cyclic UMP [periplasm] | several | - | - | -
3 hydroxyphenylacetic acid transport via diffusion extracellular to periplasm | 3 Hydroxyphenylacetic acid [extracellular space] ⇌ 3 Hydroxyphenylacetic acid [periplasm] | several | - | - | -
LalaDgluMdapDala (pentapeptide) transport via diffusion (extracellular to periplasm) | L-alanine-D-glutamate-meso-2,6-diaminoheptanedioate-D-alanine [extracellular space] ⇌ L-alanine-D-glutamate-meso-2,6-diaminoheptanedioate-D-alanine [periplasm] | several | - | - | -
Acetate transport via diffusion (extracellular to periplasm) | Acetate [extracellular space] ⇌ Acetate [periplasm] | several | - | PALO_RS09240 | -
Adenine transport via diffusion (extracellular to periplasm) | Adenine [extracellular space] ⇌ Adenine [periplasm] | several | - | - | -
Alpha-ketoglutarate transport via diffusion (extracellular to periplasm) | 2-Oxoglutarate [extracellular space] ⇌ 2-Oxoglutarate [periplasm] | several | - | - | -
L-alanine transport via diffusion (extracellular to periplasm) | L-Alanine [extracellular space] ⇌ L-Alanine [periplasm] | several | - | - | -
GlcNAc-anhMurNAc transport via diffusion (extracellular to periplasm) | N-Acetyl-D-glucosamine(anhydrous)N-Acetylmuramic acid [extracellular space] ⇌ N-Acetyl-D-glucosamine(anhydrous)N-Acetylmuramic acid [periplasm] | several | - | - | -
L-arginine transport via diffusion (extracellular to periplasm) | L-Arginine [extracellular space] ⇌ L-Arginine [periplasm] | several | - | - | -
L-ascorbate transport via diffusion (extracellular to periplasm) | L-Ascorbate [extracellular space] ⇌ L-Ascorbate [periplasm] | several | - | - | -
Beta-alanine transport via diffusion (extracellular to periplasm) | Beta-Alanine [extracellular space] ⇌ Beta-Alanine [periplasm] | several | - | - | -
Butyrate transport via diffusion (extracellular to periplasm) | Butyrate (n-C4:0) [extracellular space] ⇌ Butyrate (n-C4:0) [periplasm] | several | - | PALO_RS09240 | -
Calcium (Ca+2) transport via diffusion (extracellular to periplasm) | Calcium [extracellular space] ⇌ Calcium [periplasm] | several | 3.6.3.8 | PALO_RS09240 | -
Cadmium (Cd+2) transport via diffusion (extracellular to periplasm) | Cadmium [extracellular space] ⇌ Cadmium [periplasm] | several | - | PALO_RS09240 | -
Chloride (Cl-1) transport via diffusion (extracellular to periplasm) | Chloride [extracellular space] ⇌ Chloride [periplasm] | several | - | PALO_RS09240 | -
CO2 transport via diffusion (extracellular to periplasm) | CO2 [extracellular space] ⇌ CO2 [periplasm] | several | - | PALO_RS09240 | -
Cobalt (Co+2) transport via diffusion (extracellular to periplasm) | Co2+ [extracellular space] ⇌ Co2+ [periplasm] | several | - | PALO_RS09240 | -
Cytidine transport via diffusion (extracellular to periplasm) | Cytidine [extracellular space] ⇌ Cytidine [periplasm] | several | - | - | -
Decanoate transport via diffusion (extracellular to periplasm) | Decanoate (n-C10:0) [extracellular space] ⇌ Decanoate (n-C10:0) [periplasm] | several | - | - | -
D-lactate transport via diffusion (extracellular to periplasm) | D-Lactate [extracellular space] ⇌ D-Lactate [periplasm] | several | - | - | -
Deoxyribose transport via diffusion extracellular to periplasm | Deoxyribose [extracellular space] ⇌ Deoxyribose [periplasm] | several | - | - | -
D-serine transport via diffusion (extracellular to periplasm) | D-Serine [extracellular space] ⇌ D-Serine [periplasm] | several | - | - | -
Ethanol transport via diffusion (extracellular to periplasm) | Ethanol [extracellular space] ⇌ Ethanol [periplasm] | several | - | PALO_RS09240 | -
Iron (II) transport via diffusion (extracellular to periplasm) | Fe2+ [extracellular space] ⇌ Fe2+ [periplasm] | several | - | PALO_RS09240 | -
Iron (III) transport via diffusion (extracellular to periplasm) | Fe3+ [extracellular space] ⇌ Fe3+ [periplasm] | several | - | PALO_RS09240 | -
Formate transport via diffusion (extracellular to periplasm) | Formate [extracellular space] ⇌ Formate [periplasm] | several | - | PALO_RS09240 | -
Fumarate transport via diffusion (extracellular to periplasm) | Fumarate [extracellular space] ⇌ Fumarate [periplasm] | several | - | - | -
D-glucuronat transport via diffusion (extracellular to periplasm) | D-Glucuronate [extracellular space] ⇌ D-Glucuronate [periplasm] | several | - | PALO_RS09240 | -
Glycerol transport via diffusion (extracellular to periplasm) | Glycerol [extracellular space] ⇌ Glycerol [periplasm] | several | - | PALO_RS09240 | -
Glycine transport via diffusion (extracellular to periplasm) | Glycine [extracellular space] ⇌ Glycine [periplasm] | several | - | - | -
H2O transport via diffusion (extracellular to periplasm) | H2O [extracellular space] ⇌ H2O [periplasm] | several | - | PALO_RS09240 (can also be spontaneous) | -
H2s transport via diffusion (extracellular to periplasm) | Hydrogen sulfide [extracellular space] ⇌ Hydrogen sulfide [periplasm] | several | - | - | -
Hydrogen transport via diffusion (extracellular to periplasm) | H2 [extracellular space] ⇌ H2 [periplasm] | several | - | PALO_RS09240 | -
Mercury (Hg+2) transport via diffusion (extracellular to periplasm) | Hg2+ [extracellular space] ⇌ Hg2+ [periplasm] | several | - | - | -
Proton transport via diffusion (extracellular to periplasm) | H+ [extracellular space] ⇌ H+ [periplasm] | several | - | PALO_RS09240 | -
Hypoxanthine transport via diffusion (extracellular to periplasm) | Hypoxanthine [extracellular space] ⇌ Hypoxanthine [periplasm] | several | - | PALO_RS09240 | -
L-isoleucine transport via diffusion (extracellular to periplasm) | L-Isoleucine [extracellular space] ⇌ L-Isoleucine [periplasm] | several | - | PALO_RS09240 | -
Inositol transport via diffusion (extracellular to periplasm) | Myo-Inositol [extracellular space] ⇌ Myo-Inositol [periplasm] | several | - | - | -
Potassium transport via diffusion (extracellular to periplasm) | Potassium [extracellular space] ⇌ Potassium [periplasm] | several | - | PALO_RS09240 | -
L-leucine transport via diffusion (extracellular to periplasm) | L-Leucine [extracellular space] ⇌ L-Leucine [periplasm] | several | - | PALO_RS09240 | -
L-lactate transport via diffusion (extracellular to periplasm) | L-Lactate [extracellular space] ⇌ L-Lactate [periplasm] | several | - | - | -
L-lysine transport via diffusion (extracellular to periplasm) | L-Lysine [extracellular space] ⇌ L-Lysine [periplasm] | several | - | PALO_RS09240 | -
Methanol transport via diffusion (extracellular to periplasm) | Methanol [extracellular space] ⇌ Methanol [periplasm] | several | - | PALO_RS09240 | -
Magnesium (Mg+2) transport via diffusion (extracellular to periplasm) | Magnesium [extracellular space] ⇌ Magnesium [periplasm] | several | - | PALO_RS09240 | -
Manganese (Mn+2) transport via diffusion (extracellular to periplasm) | Mn2+ [extracellular space] ⇌ Mn2+ [periplasm] | several | - | PALO_RS09240 | -
Sodium transport via diffusion (extracellular to periplasm) | Sodium [extracellular space] ⇌ Sodium [periplasm] | several | - | PALO_RS09240 | -
Ammonia transport via diffusion (extracellular to periplasm) | Ammonium [extracellular space] ⇌ Ammonium [periplasm] | several | - | PALO_RS09240 (can also be spontaneous) | -
Nickel transport via diffusion (extracellular to periplasm) | Nickel [extracellular space] ⇌ Nickel [periplasm] | several | - | PALO_RS09240 | -
Nitrite transport via diffusion (extracellular to periplasm) | Nitrite [extracellular space] ⇌ Nitrite [periplasm] | several | - | PALO_RS09240 | -
Nitrate transport via diffusion (extracellular to periplasm) | Nitrate [extracellular space] ⇌ Nitrate [periplasm] | several | - | PALO_RS09240 | -
Octanoate transport via diffusion (extracellular to periplasm) | Octanoate (n-C8:0) [extracellular space] ⇌ Octanoate (n-C8:0) [periplasm] | several | - | - | -
L-phenylalanine transport via diffusion (extracellular to periplasm) | L-Phenylalanine [extracellular space] ⇌ L-Phenylalanine [periplasm] | several | - | - | -
Phosphate transport via diffusion (extracellular to periplasm) | Phosphate [extracellular space] ⇌ Phosphate [periplasm] | several | - | PALO_RS09240 | -
Propionate transport via diffusion | Propionate (n-C3:0) [extracellular space] ⇌ Propionate (n-C3:0) [periplasm] | several | - | PALO_RS09240 | -
Pyruvate transport via diffusion (extracellular to periplasm) | Pyruvate [extracellular space] ⇌ Pyruvate [periplasm] | several | - | PALO_RS09240 | -
Ribose transport via diffusion (extracellular to periplasm) | D-Ribose [extracellular space] ⇌ D-Ribose [periplasm] | several | - | - | -
Sulfite transport via diffusion (extracellular to periplasm) | Sulfite [extracellular space] ⇌ Sulfite [periplasm] | several | - | PALO_RS09240 | -
Sulfate transport via diffusion (extracellular to periplasm) | Sulfate [extracellular space] ⇌ Sulfate [periplasm] | several | - | PALO_RS09240 | -
L-tryptophan transport via diffusion (extracellular to periplasm) | L-Tryptophan [extracellular space] ⇌ L-Tryptophan [periplasm] | several | - | - | -
Thiosulfate transport via diffusion (extracellular to periplasm) | Thiosulfate [extracellular space] ⇌ Thiosulfate [periplasm] | several | - | PALO_RS09240 | -
UMP transport via diffusion (extracellular to periplasm) | UMP [extracellular space] ⇌ UMP [periplasm] | several | - | - | -
Uracil transport via diffusion (extracellular to periplasm) | Uracil [extracellular space] ⇌ Uracil [periplasm] | several | - | - | -
L-valine transport via diffusion (extracellular to periplasm) | L-Valine [extracellular space] ⇌ L-Valine [periplasm] | several | - | PALO_RS09240 | -
Zinc (Zn+2) transport via diffusion (extracellular to periplasm) | Zinc [extracellular space] ⇌ Zinc [periplasm] | several | - | PALO_RS09240 | -

Subsystem: Transport, Outer Membrane Porin